376_genome (pavan-kumar-s/community_modelling): fatty acid alpha-oxidation II
Organism: an organism or community that the file does not name
57 reactions and 1 gene.

1. 2,5-dioxopentanoate:NADP+ 5-oxidoreductase (rxn00196_c0), EC 1.2.1.3, 1.1.1.70
   H2O + NADP + 2,5-Dioxopentanoate <-> 2 H+ + 2-Oxoglutarate + NADPH  (cytosol)
   KEGG R00264; MetaNetX MNXR106443

2. Acetaldehyde:NAD+ oxidoreductase (rxn00506_c0), EC 1.2.1.3, 1.1.1.70
   H2O + NAD + Acetaldehyde -> 2 H+ + NADH + Acetate  (cytosol)
   KEGG R00710; MetaNetX MNXR95749

3. 3-aminopropanal:NAD+ oxidoreductase (rxn00653_c0), EC 1.2.1.3, 1.1.1.70
   2 H+ + NADH + beta-Alanine <-> H2O + NAD + 3-Aminopropanal  (cytosol)
   KEGG R00904; MetaNetX MNXR95748

4. Butanoate:CoA ligase (AMP-forming) (rxn00873_c0), EC 6.2.1.3
   ATP + CoA + Butyrate -> H+ + AMP + PPi + Butyryl-CoA  (cytosol)
   Genes: NODE_8_175658_177307
   KEGG R01176; MetaNetX MNXR106852

5. Palmitate:CoA ligase (AMP-forming) (rxn00947_c0), EC 6.2.1.3
   ATP + CoA + Palmitate -> H+ + AMP + PPi + Palmitoyl-CoA  (cytosol)
   Genes: NODE_8_175658_177307
   KEGG R01280; MetaNetX MNXR99153

6. D-Glyceraldehyde:NAD+ oxidoreductase (rxn01286_c0), EC 1.2.1.3, 1.1.1.70
   H2O + NAD + D-Glyceraldehyde -> 2 H+ + NADH + Glycerate  (cytosol)
   KEGG R01752; MetaNetX MNXR100310

7. 4-Aminobutyraldehyde:NAD+ oxidoreductase (rxn01459_c0), EC 1.2.1.3, 1.1.1.70
   H2O + NADP + 4-Aminobutanal -> 2 H+ + NADPH + GABA  (cytosol)
   KEGG R01986; MetaNetX MNXR94991

8. 4-aminobutanal:NAD+ 1-oxidoreductase (rxn01851_c0), EC 1.2.1.3, 1.1.1.70
   H2O + NAD + 4-Aminobutanal -> 2 H+ + NADH + GABA  (cytosol)
   KEGG R02549; MetaNetX MNXR95191

9. Indole-3-acetaldehyde:NAD+ oxidoreductase (rxn01937_c0), EC 1.2.1.3, 1.1.1.70
   H2O + NAD + Indoleacetaldehyde <-> 2 H+ + NADH + Indoleacetate  (cytosol)
   KEGG R02678; MetaNetX MNXR95744

10. 2-Propyn-1-al:NAD+ oxidoreductase (rxn02106_c0), EC 1.2.1.3, 1.1.1.70
   H2O + NAD + 2-Propyn-1-al <-> 2 H+ + NADH + Propynoate  (cytosol)
   KEGG R02940; MetaNetX MNXR107839

11. D-Glucuronolactone:NAD+ oxidoreductase (rxn02122_c0), EC 1.2.1.3, 1.1.1.70
   2 H2O + NAD + Glucurone -> 3 H+ + NADH + D-Glucarate  (cytosol)
   KEGG R02957; MetaNetX MNXR95753

12. 4-Trimethylammoniobutanal:NAD+ 1-oxidoreductase (rxn02350_c0), EC 1.2.1.3, 1.1.1.70
   H2O + NAD + 4-Trimethylammoniobutanal <-> 2 H+ + NADH + gamma-butyrobetaine  (cytosol)
   KEGG R03283; MetaNetX MNXR108074

13. 3,4-Dihydroxyphenylacetaldehyde:NAD+ oxidoreductase (rxn02364_c0), EC 1.2.1.3, 1.1.1.70
   H2O + NAD + Protocatechuatealdehyde <-> 2 H+ + NADH + Homoprotocatechuate  (cytosol)
   KEGG R03300; MetaNetX MNXR94831

14. (S)-Methylmalonate semialdehyde:NAD+ oxidoreductase (rxn02729_c0), EC 1.2.1.3, 1.1.1.70
   H2O + NAD + 3-Oxo-2-methylpropanoate <-> 2 H+ + NADH + Methylmalonate  (cytosol)

15. Imidazole acetaldehyde:NAD+ oxidoreductase (rxn02853_c0), EC 1.2.1.3, 1.1.1.70
   H2O + NAD + Imidazole acetaldehyde <-> 2 H+ + NADH + 4-Imidazoleacetate  (cytosol)
   KEGG R04065; MetaNetX MNXR95745

16. 3alpha,7alpha-Dihydroxy-5beta-cholestan-26-al:NAD+ oxidoreductase (rxn03106_c0), EC 1.2.1.3, 1.1.1.70
   H2O + NAD + 3alpha,7alpha-Dihydroxy-5beta-cholestan-26-al <-> 2 H+ + NADH + 3alpha,7alpha-Dihydroxy-5beta-cholestanate  (cytosol)
   KEGG R04506; MetaNetX MNXR108934

17. 3,4-Dihydroxymandelaldehyde:NAD+ oxidoreductase (rxn03335_c0), EC 1.2.1.3, 1.1.1.70
   H2O + NAD + 3,4-Dihydroxymandelaldehyde <-> 2 H+ + NADH + Dihydroxymandelic acid  (cytosol)
   KEGG R04882; MetaNetX MNXR109188

18. 3-Methoxy-4-hydroxyphenylglycolaldehyde:NAD+ oxidoreductase (rxn03343_c0), EC 1.2.1.3, 1.1.1.70
   H2O + NAD + 3-Methoxy-4-hydroxyphenylglycolaldehyde <-> 2 H+ + NADH + Vanillylmandelic acid  (cytosol)
   KEGG R04891; MetaNetX MNXR109196

19. 5-Hydroxyindoleacetaldehyde:NAD+ oxidoreductase (rxn03354_c0), EC 1.2.1.3, 1.1.1.70
   H2O + NAD + 5-Hydroxyindoleacetaldehyde <-> 2 H+ + NADH + 5-Hydroxyindoleacetate  (cytosol)
   KEGG R04903; MetaNetX MNXR109205

20. N4-Acetylaminobutanal:NAD+ oxidoreductase (rxn03423_c0), EC 1.2.1.3, 1.1.1.70
   H2O + NAD + N4-Acetylaminobutanal <-> 2 H+ + NADH + 4-Acetamidobutanoate  (cytosol)
   KEGG R05050; MetaNetX MNXR101805

21. Chloroacetaldehyde:NAD+ oxidoreductase (rxn03598_c0), EC 1.2.1.3, 1.1.1.70
   H2O + NAD + 2-Chloroethanal <-> 2 H+ + NADH + Chloroacetic acid  (cytosol)
   KEGG R05286; MetaNetX MNXR109457

22. Aldehyde:NAD+ oxidoreductase (rxn04234_c0), EC 1.2.1.3, 1.1.1.70
   H2O + NAD + Perillaldehyde <-> 2 H+ + NADH + Perillic acid  (cytosol)
   KEGG R06366; MetaNetX MNXR110183

23. FACOAL140(ISO) (rxn05247_c0), EC 6.2.1.3
   ATP + CoA + fa1 -> AMP + PPi + fa1coa  (cytosol)
   Genes: NODE_8_175658_177307

24. FACOAL150(anteiso) (rxn05248_c0), EC 6.2.1.3
   ATP + CoA + fa4 -> AMP + PPi + fa4coa  (cytosol)
   Genes: NODE_8_175658_177307

25. FACOAL150(ISO) (rxn05249_c0), EC 6.2.1.3
   ATP + CoA + fa3 -> AMP + PPi + fa3coa  (cytosol)
   Genes: NODE_8_175658_177307

26. FACOAL160(ISO) (rxn05250_c0), EC 6.2.1.3
   ATP + CoA + fa6 -> AMP + PPi + fa6coa  (cytosol)
   Genes: NODE_8_175658_177307

27. FACOAL170(anteiso) (rxn05251_c0), EC 6.2.1.3
   ATP + CoA + fa12 -> AMP + PPi + fa12coa  (cytosol)
   Genes: NODE_8_175658_177307

28. FACOAL170(ISO) (rxn05252_c0), EC 6.2.1.3
   ATP + CoA + fa11 -> AMP + PPi + fa11coa  (cytosol)
   Genes: NODE_8_175658_177307

29. acyl-coenzyme A ligase (rxn05736_c0), EC 6.2.1.3
   ATP + CoA + Myristic acid -> H+ + AMP + PPi + Myristoyl-CoA  (cytosol)
   Genes: NODE_8_175658_177307

30. fatty-acid-CoA ligase (decanoate transport via vectoral Co-A coupling) (rxn08448_c0), EC 6.2.1.3
   ATP [cytosol] + CoA [cytosol] + H+ [extracellular space] + Decanoate [extracellular space] -> 2 H+ [cytosol] + AMP [cytosol] + PPi [cytosol] + Decanoyl-CoA [cytosol]
   Genes: NODE_8_175658_177307

31. fatty-acid-CoA ligase (dodecanoate transport via vectoral Co-A coupling) (rxn08449_c0), EC 6.2.1.3
   ATP [cytosol] + CoA [cytosol] + H+ [extracellular space] + ddca [extracellular space] -> 2 H+ [cytosol] + AMP [cytosol] + PPi [cytosol] + Lauroyl-CoA [cytosol]
   Genes: NODE_8_175658_177307

32. fatty-acid-CoA ligase (tetradecanoate transport via vectoral Co-A coupling) (rxn08450_c0), EC 6.2.1.3
   ATP [cytosol] + CoA [cytosol] + H+ [extracellular space] + Myristic acid [extracellular space] -> 2 H+ [cytosol] + AMP [cytosol] + PPi [cytosol] + Myristoyl-CoA [cytosol]
   Genes: NODE_8_175658_177307

33. fatty-acid-CoA ligase (tetradecenoate transport via vectoral Co-A coupling) (rxn08451_c0), EC 6.2.1.3
   ATP [cytosol] + CoA [cytosol] + H+ [extracellular space] + tetradecenoate [extracellular space] -> H+ [cytosol] + AMP [cytosol] + PPi [cytosol] + Tetradecenoyl-CoA [cytosol]
   Genes: NODE_8_175658_177307

34. fatty-acid-CoA ligase (hexadecanoate transport via vectoral Co-A coupling) (rxn08452_c0), EC 6.2.1.3
   ATP [cytosol] + CoA [cytosol] + H+ [extracellular space] + Palmitate [extracellular space] -> 2 H+ [cytosol] + AMP [cytosol] + PPi [cytosol] + Palmitoyl-CoA [cytosol]
   Genes: NODE_8_175658_177307

35. fatty-acid-CoA ligase (hexadecenoate transport via vectoral Co-A coupling) (rxn08453_c0), EC 6.2.1.3
   ATP [cytosol] + CoA [cytosol] + H+ [extracellular space] + hexadecenoate [extracellular space] -> H+ [cytosol] + AMP [cytosol] + PPi [cytosol] + Hexadecenoyl-CoA [cytosol]
   Genes: NODE_8_175658_177307

36. fatty-acid-CoA ligase (octadecanoate transport via vectoral Co-A coupling) (rxn08454_c0), EC 6.2.1.3
   ATP [cytosol] + CoA [cytosol] + H+ [extracellular space] + ocdca [extracellular space] -> 2 H+ [cytosol] + AMP [cytosol] + PPi [cytosol] + strcoa [cytosol]
   Genes: NODE_8_175658_177307

37. fatty-acid-CoA ligase (octadecenoate transport via vectoral Co-A coupling) (rxn08455_c0), EC 6.2.1.3
   ATP [cytosol] + CoA [cytosol] + H+ [extracellular space] + octadecenoate [extracellular space] -> H+ [cytosol] + AMP [cytosol] + PPi [cytosol] + Octadecenoyl-CoA [cytosol]
   Genes: NODE_8_175658_177307

38. fatty-acid-CoA ligase (hexanoate transport via vectoral Co-A coupling) (rxn08456_c0), EC 6.2.1.3
   ATP [cytosol] + CoA [cytosol] + H+ [extracellular space] + Hexanoate [extracellular space] -> 2 H+ [cytosol] + AMP [cytosol] + PPi [cytosol] + Hexanoyl-CoA [cytosol]
   Genes: NODE_8_175658_177307

39. fatty-acid-CoA ligase (octanoate transport via vectoral Co-A coupling) (rxn08457_c0), EC 6.2.1.3
   ATP [cytosol] + CoA [cytosol] + H+ [extracellular space] + octanoate [extracellular space] -> 2 H+ [cytosol] + AMP [cytosol] + PPi [cytosol] + Octanoyl-CoA [cytosol]
   Genes: NODE_8_175658_177307

40. fatty-acid--CoA ligase (octadecynoate) (rxn09447_c0), EC 6.2.1.3
   ATP + CoA + octadecynoate -> AMP + PPi + Octadecynoyl-CoA  (cytosol)
   Genes: NODE_8_175658_177307

41. acyl-coenzyme A ligase (rxn09449_c0), EC 6.2.1.3
   ATP + CoA + ocdca -> H+ + AMP + PPi + strcoa  (cytosol)
   Genes: NODE_8_175658_177307
   MetaNetX MNXR99164

42. acyl-coenzyme A ligase (rxn09452_c0), EC 6.2.1.3
   ATP + CoA + ddca -> H+ + AMP + PPi + Lauroyl-CoA  (cytosol)
   Genes: NODE_8_175658_177307
   MetaNetX MNXR120051

43. fatty-acid--CoA ligase (decanoate), peroxisomal (rxn09453_c0), EC 6.2.1.3
   ATP + CoA + Decanoate -> H+ + AMP + PPi + Decanoyl-CoA  (cytosol)
   Genes: NODE_8_175658_177307
   MetaNetX MNXR118203

44. 1-octanal dehydrogenase (NAD+) (rxn09975_c0), EC 1.2.1.3, 1.1.1.70
   H2O + NAD + octanal <-> 2 H+ + NADH + octanoate  (cytosol)
   MetaNetX MNXR95760

45. octanoyl-CoA ligase (rxn09444_c0), EC 6.2.1.3
   ATP + CoA + octanoate -> H+ + AMP + PPi + Octanoyl-CoA  (cytosol)
   Genes: NODE_8_175658_177307
   MetaNetX MNXR99205

46. fatty aldehyde dehydrogenase (rxn19124_c0), EC 1.2.1.3, 1.1.1.70
   H2O + NAD + 1-Octanal <-> 2 H+ + NADH + octanoate  (cytosol)

47. fatty-acid--CoA ligase (Iso-C16:1) (rxn10019_c0), EC 6.2.1.3
   ATP + CoA + Fatty acid (Iso-C16:1) <-> H+ + AMP + PPi + Iso-C16:1 CoA  (cytosol)
   Genes: NODE_8_175658_177307

48. fatty-acid--CoA ligase (anteiso-C17:1) (rxn10020_c0), EC 6.2.1.3
   ATP + CoA + Fatty acid (Anteiso-C17:1) <-> H+ + AMP + PPi + Anteiso-C17:1 CoA  (cytosol)
   Genes: NODE_8_175658_177307

49. fatty-acid--CoA ligase (Iso-C17:1) (rxn10021_c0), EC 6.2.1.3
   ATP + CoA + Fatty acid (Iso-C17:1) <-> H+ + AMP + PPi + Iso-C17:1 CoA  (cytosol)
   Genes: NODE_8_175658_177307

50. fatty-acid--CoA ligase (Iso-C14:0) (rxn10404_c0), EC 6.2.1.3
   ATP + CoA + fa1 -> AMP + PPi + Iso-C14:0 CoA  (cytosol)
   Genes: NODE_8_175658_177307

51. fatty-acid--CoA ligase (anteiso-C15:0) (rxn10405_c0), EC 6.2.1.3
   ATP + CoA + fa4 -> AMP + PPi + Anteiso-C15:0 CoA  (cytosol)
   Genes: NODE_8_175658_177307

52. fatty-acid--CoA ligase (Iso-C15:0) (rxn10406_c0), EC 6.2.1.3
   ATP + CoA + fa3 -> AMP + PPi + Iso-C15:0 CoA  (cytosol)
   Genes: NODE_8_175658_177307

53. fatty-acid--CoA ligase (Iso-C16:0) (rxn10407_c0), EC 6.2.1.3
   ATP + CoA + fa6 -> AMP + PPi + Iso-C16:0 CoA  (cytosol)
   Genes: NODE_8_175658_177307

54. fatty-acid--CoA ligase (Iso-C17:0) (rxn10409_c0), EC 6.2.1.3
   ATP + CoA + fa11 -> AMP + PPi + Iso-C17:0 CoA  (cytosol)
   Genes: NODE_8_175658_177307

55. acyl coa transferase (c18:1(c9)) (rxn12282_c0), EC 6.2.1.3
   ATP + CoA + Oleate -> H+ + AMP + PPi + cis-octadec-9-enoyl-coa  (cytosol)
   Genes: NODE_8_175658_177307
   MetaNetX MNXR122919

56. 3-Butyn-1-al:NAD+ oxidoreductase (rxn33160_c0), EC 1.2.1.3, 1.1.1.70
   H2O + NAD + 3-Butyn-1-al <-> 2 H+ + NADH + 3-Butynoate  (cytosol)

57. ALDEHYDE DEHYDROGENASE (rxn38862_c0), EC 1.2.1.3, 1.1.1.70
   H2O + NAD + 2-Oxopropanal -> Pyruvate + 2 H+ + NADH  (cytosol)